Synthesis and degradation of ketone bodies in Polymorphum gilvum (strain LMG 25793 / CGMCC 1.9160 / SL003B-26A1)
Subsystem of Path2Models BMID000000141269, a genome-scale metabolic model of Polymorphum gilvum (strain LMG 25793 / CGMCC 1.9160 / SL003B-26A1). It holds 4 reactions and 13 genes.
The model assigns no subsystems; reactions are grouped by the KEGG pathway of their KEGG reaction, so a group may be only a fragment of its pathway. Arrows are two-way because the pipeline did not curate directions.

- (R)-3-hydroxybutanoate + NAD(+) ⇌ H(+) + NADH(2-) + acetoacetate in the intracellular. (R)-3-Hydroxybutanoate:NAD+ oxidoreductase (EC 1.1.1.30), encoded by SL003B_0330 or MetaCyc_GJ0L_332_MONOMER.
- acetoacetate + acetyl-CoA(4-) ⇌ (3S)-3-hydroxy-3-methylglutaryl-CoA(5-) in the intracellular. (S)-3-hydroxy-3-methylglutaryl-CoA acetoacetate-lyase (acetyl-CoA-forming) (EC 4.1.3.4), encoded by SL003B_0382 or SL003B_4087 or MetaCyc_GJ0L_4134_MONOMER or MetaCyc_GJ0L_385_MONOMER.
- acetoacetate + succinyl-CoA(5-) ⇌ acetoacetyl-CoA(4-) + succinate(2-) in the intracellular. succinyl-CoA:acetoacetate CoA-transferase (EC 2.8.3.5), encoded by SL003B_3517 or SL003B_3518.
- CoA + acetoacetyl-CoA(4-) ⇌ 2 acetyl-CoA(4-) in the intracellular. Acetyl-CoA:acetyl-CoA C-acetyltransferase (EC 2.3.1.16, 2.3.1.9), encoded by SL003B_0202 or SL003B_1297 or SL003B_2515 or SL003B_3244 or SL003B_3535.

Genes: SL003B_0202, SL003B_1297, SL003B_2515, SL003B_3244, SL003B_3535, SL003B_0382, SL003B_4087, MetaCyc_GJ0L_4134_MONOMER, MetaCyc_GJ0L_385_MONOMER, SL003B_0330, MetaCyc_GJ0L_332_MONOMER, SL003B_3517, SL003B_3518